Lipids in an organism or community that the file does not name
Subsystem of SRR9220185.asm1 (Gibbons-Lab/2021_microbiome_course_data), a genome-scale metabolic model of an organism or community that the file does not name. It holds 3 reactions and 7 genes.
The model file names no subsystems; reactions are grouped by the subsystem or pathway that their identifiers have in BiGG, VMH, KEGG or MetaCyc, so a group may be only a fragment of its pathway.

1. Enoyl CoA hydratase  bacterial (ECOAH2c), EC 4.2.1.17
   2-Methylprop-2-enoyl-CoA + H2O + H+ ⇌ S 3 Hydroxyisobutyryl CoA C25H38N7O18P3S  (cytosol)

2. 3 hydroxyacyl CoA dehydrogenase (HACOADr)
   3-Hydroxy-2-methylpropanoate + Nicotinamide adenine dinucleotide → H+ + S Methylmalonate semialdehyde + Nicotinamide adenine dinucleotide - reduced  (cytosol)

3. B-ketoacyl synthetase (n-C14:0) (KAS2), EC 2.3.1.41
   Acetyl-CoA + 17 H+ + 6 Malonyl CoA + 12 Nicotinamide adenine dinucleotide phosphate - reduced → 6 CO2 + 7 Coenzyme A + 5 H2O + 12 Nicotinamide adenine dinucleotide phosphate + Tetradecanoate (n-C14:0)  (cytosol)
   Genes: (k141_113_42 and k141_113_43 and k141_113_44 and k141_113_46 and k141_21_7) or (k141_113_40 and k141_113_42 and k141_113_43 and k141_113_44 and k141_113_46 and k141_2_10)